One subsystem of bin_143 (David-Lee86/min-com-choc), a genome-scale metabolic model of an organism or community that the file does not name: 3 reactions and 6 genes.

1. L-Phenylalanine:2-oxoglutarate aminotransferase
   L-phenylalanine + 2-oxoglutarate <=> 3-phenyl-2-oxopropanoate + L-glutamate  (cytosol)
   Genes: (bin_143_contig4_86151_87200_-) or (bin_143_contig4_85994_86224_-) or (bin_143_contig15_35937_36359_-) or (bin_143_contig4_87204_87497_-) or (bin_143_contig4_87475_88563_-) or (bin_143_contig15_36356_37138_-)

2. Phenylpyruvate carboxy-lyase
   3-phenyl-2-oxopropanoate + H+ => phenylacetaldehyde + CO2  (cytosol)

3. Phenylacetaldehyde:NAD+ oxidoreductase
   phenylacetaldehyde + H2O + NAD+ => phenylacetate + NADH + 2 H+  (cytosol)

Genes: bin_143_contig4_86151_87200_-, bin_143_contig4_85994_86224_-, bin_143_contig15_35937_36359_-, bin_143_contig4_87204_87497_-, bin_143_contig4_87475_88563_-, bin_143_contig15_36356_37138_-

Subsystem: L-phenylalanine degradation II (anaerobic)